A KEGG organism pathway
Organism: Chitinibacter mangrovi (Prokaryotes > Bacteria > Betaproteobacteria > Chitinibacter)
Genes are placed on KEGG's reference pathway by orthology. The organism may not use every step.
Only part of this genome's gene assignments is listed here. (part 4 of 4)

Further reactions
* L-erythro-4-Hydroxyglutamate <=> L-1-Pyrroline-3-hydroxy-5-carboxylate. L-1-Pyrroline-3-hydroxy-5-carboxylate + NADP+ + 2 H2O <=> L-erythro-4-Hydroxyglutamate + NADPH + H+ (R04445, EC 1.2.1.88). Catalysed by RHH-type transcriptional regulator, proline utilization regulon repressor / proline dehydrogenase / delta 1-pyrroline-5-carboxylate dehydrogenase: putA.
* L-erythro-4-Hydroxyglutamate <=> L-4-Hydroxyglutamate semialdehyde. L-erythro-4-Hydroxyglutamate + NADH + H+ <=> L-4-Hydroxyglutamate semialdehyde + NAD+ + H2O (R05051, EC 1.2.1.88). Catalysed by RHH-type transcriptional regulator, proline utilization regulon repressor / proline dehydrogenase / delta 1-pyrroline-5-carboxylate dehydrogenase: putA.
* Glycine <=> L-Threonine. L-Threonine <=> Glycine + Acetaldehyde (R00751, EC 4.1.2.48). Catalysed by threonine aldolase: ltaE (ABHF33_01375).
* Acetate <=> Acetyl adenylate. ATP + Acetate <=> Diphosphate + Acetyl adenylate (R00316, EC 6.2.1.1). Catalysed by acetyl-CoA synthetase: acs.
* Acetyl adenylate <=> Acetyl-CoA. Acetyl adenylate + CoA <=> AMP + Acetyl-CoA (R00236, EC 6.2.1.1). Catalysed by acetyl-CoA synthetase: acs.
* Acetaldehyde <=> Phosphonoacetaldehyde. Phosphonoacetaldehyde + H2O <=> Acetaldehyde + Orthophosphate (R00747, EC 3.11.1.1). Catalysed by phosphonoacetaldehyde hydrolase: phnX (ABHF33_12545).
* Pyruvate <=> Acetyl-CoA. Pyruvate + CoA + NAD+ <=> Acetyl-CoA + CO2 + NADH + H+ (R00209, EC 1.2.1.104). Catalysed by pyruvate dehydrogenase E1 component: aceE (ABHF33_11635); dihydrolipoyl dehydrogenase: lpdA; pyruvate dehydrogenase E2 component (dihydrolipoyllysine-residue acetyltransferase): aceF (ABHF33_11630).
* Pyruvate <=> Acetyl-CoA. Acetyl-CoA + Formate <=> CoA + Pyruvate (R00212, EC 2.3.1.54). Catalysed by formate C-acetyltransferase: pflB (ABHF33_16860).
* Pyruvate <=> Mercaptopyruvate. Mercaptopyruvate + Thioredoxin <=> Hydrogen sulfide + Pyruvate + Thioredoxin disulfide (R03105, EC 2.8.1.2). Catalysed by thiosulfate/3-mercaptopyruvate sulfurtransferase: ABHF33_12625.
* Phosphoenolpyruvate <=> Pyruvate. Nucleoside triphosphate + Pyruvate <=> NDP + Phosphoenolpyruvate (R02320, EC 2.7.1.40). Catalysed by pyruvate kinase: pyk.
* Oxaloacetate <=> L-Aspartate. L-Aspartate + H2O + Oxygen <=> Oxaloacetate + Ammonia + Hydrogen peroxide (R00357, EC 1.4.3.16). Catalysed by L-aspartate oxidase: nadB.
* Glyoxylate <=> Glycolate. Glycolate + NAD+ <=> Glyoxylate + NADH + H+ (R00717, EC 1.1.1.29). Catalysed by glycerate dehydrogenase: ABHF33_13885.
* 2-Oxoglutarate <=> Succinyl-CoA. 2-Oxoglutarate + CoA + NAD+ <=> Succinyl-CoA + CO2 + NADH + H+ (R08549, EC 1.2.1.105). Catalysed by dihydrolipoyl dehydrogenase: lpdA; 2-oxoglutarate dehydrogenase E2 component (dihydrolipoamide succinyltransferase): odhB.
* L-Phenylalanine <=> 2-Phenylacetamide. L-Phenylalanine + Oxygen <=> 2-Phenylacetamide + CO2 (R00698, EC 1.11.1.21). Catalysed by catalase-peroxidase: katG (ABHF33_02295).
* 4-Coumaryl alcohol <=> p-Hydroxyphenyl lignin (R04007, EC 1.11.1.21). Catalysed by catalase-peroxidase: katG.
* Coniferyl alcohol <=> Guaiacyl lignin (R02596, EC 1.11.1.21). Catalysed by catalase-peroxidase: katG.
* Sinapyl alcohol <=> Syringyl lignin (R03919, EC 1.11.1.21). Catalysed by catalase-peroxidase: katG.
* Itaconate <=> Itaconyl-CoA. ATP + Itaconate + CoA <=> ADP + Orthophosphate + Itaconyl-CoA (R02404, EC 6.2.1.5). Catalysed by succinyl-CoA synthetase alpha subunit: sucD; succinyl-CoA synthetase beta subunit: sucC.
* GDP <=> GTP. GTP + Pyruvate <=> GDP + Phosphoenolpyruvate (R00430, EC 2.7.1.40). Catalysed by pyruvate kinase: pyk.
* GTP <=> 3',5'-Cyclic GMP. GTP <=> 3',5'-Cyclic GMP + Diphosphate (R00434, EC 4.6.1.1). Catalysed by adenylate cyclase: ABHF33_01445.
* Xanthosine 5'-phosphate <=> Xanthosine. Xanthosine 5'-phosphate + H2O <=> Xanthosine + Orthophosphate (R02719, EC 3.1.3.5). Catalysed by 5'/3'-nucleotidase: surE.
* dGTP <=> dGMP. dGTP + H2O <=> dGMP + Diphosphate (R01855, EC 3.6.1.-). Catalysed by XTP/dITP diphosphohydrolase: rdgB (ABHF33_01310).
* Deoxyguanosine <=> dGMP. dGMP + H2O <=> Deoxyguanosine + Orthophosphate (R01968, EC 3.1.3.5). Catalysed by 5'/3'-nucleotidase: surE.
* GTP <=> dGTP. GTP + Formate <=> dGTP + CO2 + H2O (R11633, EC 1.1.98.6). Catalysed by ribonucleoside-triphosphate reductase (formate): nrdD (ABHF33_05215).
* Tetrahydrofolate <=> 10-Formyltetrahydrofolate. 10-Formyltetrahydrofolate + H2O <=> Formate + Tetrahydrofolate (R00944, EC 3.5.1.10). Catalysed by formyltetrahydrofolate deformylase: purU (ABHF33_13580).
* Tetrahydrofolate <=> 10-Formyltetrahydrofolate. L-Methionyl-tRNA + 10-Formyltetrahydrofolate <=> Tetrahydrofolate + N-Formylmethionyl-tRNA (R03940, EC 2.1.2.9). Catalysed by methionyl-tRNA formyltransferase: fmt (ABHF33_03800).
* Tetrahydrofolate <=> 5,10-Methenyltetrahydrofolate. 5'-Phosphoribosylglycinamide + 5,10-Methenyltetrahydrofolate + H2O <=> 5'-Phosphoribosyl-N-formylglycinamide + Tetrahydrofolate (R04326, EC 2.1.2.2). Catalysed by phosphoribosylglycinamide formyltransferase 1: purN.
* Thiosulfate <=> Sulfite. Thiosulfate + Cyanide ion <=> Sulfite + Thiocyanate (R01931, EC 2.8.1.1). Catalysed by thiosulfate/3-mercaptopyruvate sulfurtransferase: ABHF33_12625.
* ATP <=> 3',5'-Cyclic AMP. ATP <=> 3',5'-Cyclic AMP + Diphosphate (R00089, EC 4.6.1.1). Catalysed by adenylate cyclase: ABHF33_01445.
* dATP <=> dADP. dATP + Pyruvate <=> dADP + Phosphoenolpyruvate (R01138, EC 2.7.1.40). Catalysed by pyruvate kinase: pyk.
* dADP <=> dAMP. ATP + dAMP <=> ADP + dADP (R01547, EC 2.7.4.3). Catalysed by adenylate kinase: adk.
* dAMP <=> Deoxyadenosine. dAMP + H2O <=> Deoxyadenosine + Orthophosphate (R02088, EC 3.1.3.5). Catalysed by 5'/3'-nucleotidase: surE.
* ATP <=> dATP. ATP + Formate <=> dATP + CO2 + H2O (R11634, EC 1.1.98.6). Catalysed by ribonucleoside-triphosphate reductase (formate): nrdD.
* Cob(I)yrinate a,c diamide <=> Adenosyl cobyrinate a,c diamide. Cob(I)yrinate a,c diamide + ATP <=> Adenosyl cobyrinate a,c diamide + Triphosphate (R05220, EC 2.5.1.17). Catalysed by cob(I)alamin adenosyltransferase: cobO.
* Dimethylallyl diphosphate <=> tRNA containing 6-isopentenyladenosine. Dimethylallyl diphosphate + tRNA adenine <=> Diphosphate + tRNA containing 6-isopentenyladenosine (R01122, EC 2.5.1.75). Catalysed by tRNA dimethylallyltransferase: miaA (ABHF33_12980).
* 2-Oxobutanoate <=> Propanoyl-CoA. 2-Oxobutanoate + CoA <=> Propanoyl-CoA + Formate (R06987, EC 2.3.1.54). Catalysed by formate C-acetyltransferase: pflB.
* D-Mannose <=> D-Mannose 6-phosphate. Protein N(pi)-phospho-L-histidine + D-Mannose <=> Protein histidine + D-Mannose 6-phosphate (R02630, EC 2.7.1.191). Catalysed by mannose PTS system EIIA component: ABHF33_08735.
* beta-D-Glucose <=> beta-D-Glucose 6-phosphate. Polyphosphate + beta-D-Glucose <=> Polyphosphate + beta-D-Glucose 6-phosphate (R02187, EC 2.7.1.63). Catalysed by polyphosphate glucokinase: ppgK.
* alpha-D-Glucose 6-phosphate <=> alpha-D-Glucose. Protein N(pi)-phospho-L-histidine + D-Glucose <=> Protein histidine + alpha-D-Glucose 6-phosphate (R02738, EC 2.7.1.199). Catalysed by glucose PTS system EIICB or EIICBA component: ptsG (ABHF33_08575).
* CMP <=> Cytidine. CMP + H2O <=> Cytidine + Orthophosphate (R00511, EC 3.1.3.5). Catalysed by 5'/3'-nucleotidase: surE.
* CDP <=> CMP. ATP + CMP <=> ADP + CDP (R00512, EC 2.7.4.25). Catalysed by CMP/dCMP kinase: cmk (ABHF33_16785).
* dCTP <=> dUTP. dCTP + H2O <=> dUTP + Ammonia (R02325, EC 3.5.4.13). Catalysed by dCTP deaminase: dcd (ABHF33_16245).
* dUDP <=> dUMP. ATP + dUMP <=> ADP + dUDP (R02098, EC 2.7.4.9). Catalysed by dTMP kinase: tmk.
* dUTP <=> UTP. UTP + Formate <=> dUTP + CO2 + H2O (R11635, EC 1.1.98.6). Catalysed by ribonucleoside-triphosphate reductase (formate): nrdD.
* CTP <=> dCTP. CTP + Formate <=> dCTP + CO2 + H2O (R11636, EC 1.1.98.6). Catalysed by ribonucleoside-triphosphate reductase (formate): nrdD.
* L-Serine <=> 5,10-Methylenetetrahydromethanopterin. L-Serine + 5,6,7,8-Tetrahydromethanopterin <=> 5,10-Methylenetetrahydromethanopterin + Glycine + H2O (R09099, EC 2.1.2.1). Catalysed by glycine hydroxymethyltransferase: glyA.
* Chitin <=> N-Acetyl-D-glucosamine. Chitin + H2O <=> N-Acetyl-D-glucosamine + Chitin (R01206, EC 3.2.1.14). Catalysed by chitinase: ABHF33_06550, ABHF33_13425, ABHF33_13645.
* Chitin <=> Chitobiose. Chitin + H2O <=> Chitobiose + Chitin (R02334, EC 3.2.1.14). Catalysed by chitinase: ABHF33_06550, ABHF33_13425, ABHF33_13645.
* Chitobiose <=> N-Acetyl-D-glucosamine. Chitobiose + H2O <=> 2 N-Acetyl-D-glucosamine (R00022, EC 3.2.1.52). Catalysed by beta-N-acetylhexosaminidase: ABHF33_00145.
* Uroporphyrinogen I <=> Coproporphyrinogen I. Uroporphyrinogen I <=> Coproporphyrinogen I + 4 CO2 (R04972, EC 4.1.1.37). Catalysed by uroporphyrinogen decarboxylase: hemE.
* Heme <=> Heme O. Heme + H2O + trans,trans-Farnesyl diphosphate <=> Heme O + Diphosphate (R07411, EC 2.5.1.141). Catalysed by heme o synthase: cyoE (ABHF33_09030).
* Hydroxyproline <=> L-1-Pyrroline-3-hydroxy-5-carboxylate. Hydroxyproline + NAD+ <=> L-1-Pyrroline-3-hydroxy-5-carboxylate + NADH + H+ (R03291, EC 1.5.1.2). Catalysed by pyrroline-5-carboxylate reductase: proC.
* Hydroxyproline <=> L-1-Pyrroline-3-hydroxy-5-carboxylate. Hydroxyproline + NADP+ <=> L-1-Pyrroline-3-hydroxy-5-carboxylate + NADPH + H+ (R03293, EC 1.5.1.2). Catalysed by pyrroline-5-carboxylate reductase: proC.
* alpha-D-Ribose 1-phosphate <=> D-Ribose 5-phosphate (R01057, EC 5.4.2.2). Catalysed by phosphoglucomutase: ABHF33_12130.
* UMP <=> Uridine. UMP + H2O <=> Uridine + Orthophosphate (R00963, EC 3.1.3.5). Catalysed by 5'/3'-nucleotidase: surE.
* UMP <=> Uracil. UMP + Diphosphate <=> Uracil + 5-Phospho-alpha-D-ribose 1-diphosphate (R00966, EC 2.4.2.9). Catalysed by uracil phosphoribosyltransferase: upp (ABHF33_01615).
* Thiamin diphosphate <=> Thiamin monophosphate. Thiamin diphosphate + H2O <=> Thiamin monophosphate + Orthophosphate (R00615, EC 3.6.1.-). Catalysed by ribosome biogenesis GTPase / thiamine phosphate phosphatase: rsgA.
* Thiamin diphosphate <=> Thiamin triphosphate. Thiamin diphosphate + ADP <=> Thiamin triphosphate + AMP (R11319, EC 2.7.4.3). Catalysed by adenylate kinase: adk.
* Menaquinone <=> Menaquinol. Menaquinone + H+ + NADH <=> Menaquinol + NAD+ (R02964, EC 1.6.5.2). Catalysed by NAD(P)H dehydrogenase (quinone): wrbA (ABHF33_10830).
* 2-Polyprenyl-6-methoxy-1,4-benzoquinone <=> 2-Polyprenyl-3-methyl-6-methoxy-1,4-benzoquinone. 2-Polyprenyl-6-methoxy-1,4-benzoquinone + S-Adenosyl-L-methionine <=> 2-Polyprenyl-3-methyl-6-methoxy-1,4-benzoquinone + S-Adenosyl-L-homocysteine (R08774). Catalysed by demethylmenaquinone methyltransferase / 2-methoxy-6-polyprenyl-1,4-benzoquinol methylase: ubiE.
* Links Ubiquinol and Ubiquinone. 2 Ubiquinol + Oxygen + 4 H+ <=> 2 Ubiquinone + 2 H2O + 4 H+ (R11325, EC 7.1.1.7). Catalysed by cytochrome bd ubiquinol oxidase subunit II: ABHF33_00585.
* meso-2,6-Diaminoheptanedioate <=> UDP-N-acetylmuramoyl-L-alanyl-gamma-D-glutamyl-meso-2,6-diaminopimelate. ATP + UDP-N-acetylmuramoyl-L-alanyl-D-glutamate + meso-2,6-Diaminoheptanedioate <=> ADP + Orthophosphate + UDP-N-acetylmuramoyl-L-alanyl-gamma-D-glutamyl-meso-2,6-diaminopimelate (R02788, EC 6.3.2.13). Catalysed by UDP-N-acetylmuramoyl-L-alanyl-D-glutamate--2,6-diaminopimelate ligase: ABHF33_09960.
* UDP-N-acetylmuramoyl-L-alanyl-gamma-D-glutamyl-meso-2,6-diaminopimelate <=> UDP-N-acetylmuramoyl-L-alanyl-D-glutamyl-6-carboxy-L-lysyl-D-alanyl-D-alanine. ATP + UDP-N-acetylmuramoyl-L-alanyl-gamma-D-glutamyl-meso-2,6-diaminopimelate + D-Alanyl-D-alanine <=> ADP + Orthophosphate + UDP-N-acetylmuramoyl-L-alanyl-D-glutamyl-6-carboxy-L-lysyl-D-alanyl-D-alanine (R04617, EC 6.3.2.10). Catalysed by UDP-N-acetylmuramoyl-tripeptide--D-alanyl-D-alanine ligase: murF (ABHF33_09965).
* UDP-N-acetylmuramoyl-L-alanyl-D-glutamyl-6-carboxy-L-lysyl-D-alanyl-D-alanine <=> Undecaprenyl-diphospho-N-acetylmuramoyl-L-alanyl-D-glutamyl-meso-2,6-diaminopimeloyl-D-alanyl-D-alanine. UDP-N-acetylmuramoyl-L-alanyl-D-glutamyl-6-carboxy-L-lysyl-D-alanyl-D-alanine + di-trans,poly-cis-Undecaprenyl phosphate <=> UMP + Undecaprenyl-diphospho-N-acetylmuramoyl-L-alanyl-D-glutamyl-meso-2,6-diaminopimeloyl-D-alanyl-D-alanine (R05630, EC 2.7.8.13). Catalysed by phospho-N-acetylmuramoyl-pentapeptide-transferase: mraY (ABHF33_09970).
* Undecaprenyl-diphospho-N-acetylmuramoyl-L-alanyl-D-glutamyl-meso-2,6-diaminopimeloyl-D-alanyl-D-alanine <=> Undecaprenyl-diphospho-N-acetylmuramoyl-(N-acetylglucosamine)-L-alanyl-D-glutamyl-meso-2,6-diaminopimeloyl-D-alanyl-D-alanine. Undecaprenyl-diphospho-N-acetylmuramoyl-L-alanyl-D-glutamyl-meso-2,6-diaminopimeloyl-D-alanyl-D-alanine + UDP-N-acetyl-alpha-D-glucosamine <=> Undecaprenyl-diphospho-N-acetylmuramoyl-(N-acetylglucosamine)-L-alanyl-D-glutamyl-meso-2,6-diaminopimeloyl-D-alanyl-D-alanine + UDP (R05032, EC 2.4.1.227). Catalysed by UDP-N-acetylglucosamine--N-acetylmuramyl-(pentapeptide) pyrophosphoryl-undecaprenol N-acetylglucosamine transferase: murG (ABHF33_09985).
* 3-Hydroxyanthranilate <=> Cinnavalininate. 2 3-Hydroxyanthranilate + 4 Oxygen <=> Cinnavalininate + 2 Superoxide + 2 Hydrogen peroxide + 2 H+ (R02670, EC 1.11.1.21). Catalysed by catalase-peroxidase: katG.
* Nicotinate D-ribonucleotide <=> Deamino-NAD+. Deamino-NAD+ + H2O <=> AMP + Nicotinate D-ribonucleotide (R03004, EC 3.6.1.22). Catalysed by NAD+ diphosphatase: nudC (ABHF33_09100).
* Nicotinate D-ribonucleotide <=> Nicotinate D-ribonucleoside. Nicotinate D-ribonucleotide + H2O <=> Nicotinate D-ribonucleoside + Orthophosphate (R03346, EC 3.1.3.5). Catalysed by 5'/3'-nucleotidase: surE.
* dGDP <=> dGTP. dGTP + Pyruvate <=> dGDP + Phosphoenolpyruvate (R01858, EC 2.7.1.40). Catalysed by pyruvate kinase: pyk.
* dGDP <=> dGMP. ATP + dGMP <=> ADP + dGDP (R02090, EC 2.7.4.8). Catalysed by guanylate kinase: gmk.
* dCDP <=> dCMP. ATP + dCMP <=> ADP + dCDP (R01665, EC 2.7.4.25). Catalysed by CMP/dCMP kinase: cmk.
* L-Alanine <=> D-Alanine (R00401, EC 5.1.1.1). Catalysed by alanine racemase: alr (ABHF33_11320).
* Indole <=> L-Tryptophan. L-Serine + Indole <=> L-Tryptophan + H2O (R00674, EC 4.2.1.20). Catalysed by tryptophan synthase alpha chain: trpA.
* D-Gluconic acid <=> 6-Phospho-D-gluconate. ATP + D-Gluconic acid <=> ADP + 6-Phospho-D-gluconate (R01737, EC 2.7.1.12). Catalysed by gluconokinase: gntK (ABHF33_12330).
* O-Phospho-L-serine <=> L-Cysteine. O-Phospho-L-serine + Hydrogen sulfide <=> L-Cysteine + Orthophosphate (R07274, EC 2.5.1.47). Catalysed by cysteine synthase: cysK.
* Thymidine <=> dTMP. dTMP + H2O <=> Thymidine + Orthophosphate (R01569, EC 3.1.3.5). Catalysed by 5'/3'-nucleotidase: surE.
* 7,8-Diaminononanoate <=> 8-Amino-7-(carboxyamino)nonanoate. 7,8-Diaminononanoate + CO2 <=> 8-Amino-7-(carboxyamino)nonanoate (R12933, EC 6.3.3.3). Catalysed by dethiobiotin synthetase: bioD.
* Maltose <=> D-Glucose. Amylose + n D-Glucose <=> n Maltose (R05196, EC 2.4.1.25). Catalysed by 4-alpha-glucanotransferase: malQ.
* O-Acetyl-L-serine <=> S-Sulfo-L-cysteine. O-Acetyl-L-serine + Thiosulfate <=> S-Sulfo-L-cysteine + Acetate (R03132, EC 2.5.1.144). Catalysed by S-sulfo-L-cysteine synthase (O-acetyl-L-serine-dependent): cysM (ABHF33_00500).
* 5-Oxoproline <=> L-Glutamate. ATP + 5-Oxoproline + 2 H2O <=> ADP + Orthophosphate + L-Glutamate (R00251, EC 3.5.2.9). Catalysed by 5-oxoprolinase (ATP-hydrolysing) subunit A: pxpA (ABHF33_02770); 5-oxoprolinase (ATP-hydrolysing) subunit B: pxpB (ABHF33_02780).
* Propanoate <=> Propanoyl-CoA. ATP + Propanoate + CoA <=> AMP + Diphosphate + Propanoyl-CoA (R00925, EC 6.2.1.1). Catalysed by acetyl-CoA synthetase: acs.
* 3,4-Dihydroxymandelaldehyde <=> 3,4-Dihydroxyphenylethyleneglycol. 3,4-Dihydroxyphenylethyleneglycol + NAD+ <=> 3,4-Dihydroxymandelaldehyde + NADH + H+ (R04880, EC 1.1.1.1). Catalysed by acetaldehyde dehydrogenase / alcohol dehydrogenase: adhE.
* L-Glutamate 5-semialdehyde <=> L-Glutamate. L-Glutamate 5-semialdehyde + NAD+ + H2O <=> L-Glutamate + NADH + H+ (R00245, EC 1.2.1.88). Catalysed by RHH-type transcriptional regulator, proline utilization regulon repressor / proline dehydrogenase / delta 1-pyrroline-5-carboxylate dehydrogenase: putA.
* sn-Glycerol 3-phosphate <=> Glycerone phosphate. sn-Glycerol 3-phosphate + NAD+ <=> Glycerone phosphate + NADH + H+ (R00842, EC 1.1.1.94). Catalysed by glycerol-3-phosphate dehydrogenase (NAD(P)+): ABHF33_01580.
* sn-Glycerol 3-phosphate <=> Glycerone phosphate. sn-Glycerol 3-phosphate + NADP+ <=> Glycerone phosphate + NADPH + H+ (R00844, EC 1.1.1.94). Catalysed by glycerol-3-phosphate dehydrogenase (NAD(P)+): ABHF33_01580.
* sn-Glycerol 3-phosphate <=> 1-Acyl-sn-glycerol 3-phosphate. Acyl phosphate + sn-Glycerol 3-phosphate <=> 1-Acyl-sn-glycerol 3-phosphate + Orthophosphate (R12241, EC 2.3.1.275). Catalysed by acyl phosphate:glycerol-3-phosphate acyltransferase: plsY (ABHF33_04535).
* CDP-diacylglycerol <=> Phosphatidylglycerophosphate. CDP-diacylglycerol + sn-Glycerol 3-phosphate <=> CMP + Phosphatidylglycerophosphate (R01801, EC 2.7.8.5). Catalysed by CDP-diacylglycerol---glycerol-3-phosphate 3-phosphatidyltransferase: pgsA (ABHF33_16815).
* Cardiolipin <=> Phosphatidylglycerol. 2 Phosphatidylglycerol <=> Cardiolipin + Glycerol (R07390, EC 2.7.8.-). Catalysed by cardiolipin synthase A/B: clsB (ABHF33_14865).
* D-Glucose 6-phosphate <=> D-Fructose 6-phosphate (R00771, EC 5.3.1.9). Catalysed by glucose-6-phosphate isomerase: pgi.
* Cys-Gly <=> Glycine + L-Cysteine. Cys-Gly + H2O <=> L-Cysteine + Glycine (R00899, EC 3.4.11.2, 3.4.13.-). Catalysed by aminopeptidase N: pepN (ABHF33_13295); dipeptidase D: ABHF33_01490.
* R-S-Cysteinylglycine <=> S-Substituted L-cysteine. R-S-Cysteinylglycine + H2O <=> S-Substituted L-cysteine + Glycine (R04951, EC 3.4.11.2, 3.4.13.-). Catalysed by aminopeptidase N: pepN; dipeptidase D: ABHF33_01490.
* Glutathione disulfide <=> Glutathione. Hydrogen peroxide + 2 Glutathione <=> Glutathione disulfide + 2 H2O (R00274, EC 1.11.1.9). Catalysed by glutathione peroxidase: ABHF33_00920.
* 4-Hydroxy-2-oxoglutarate <=> Glyoxylate. 4-Hydroxy-2-oxoglutarate <=> Pyruvate + Glyoxylate (R00470, EC 4.1.3.42). Catalysed by 2-dehydro-3-deoxyphosphogluconate aldolase / (4S)-4-hydroxy-2-oxoglutarate aldolase: eda.
* ITP <=> IMP. ITP + H2O <=> IMP + Diphosphate (R00720, EC 3.6.1.66). Catalysed by XTP/dITP diphosphohydrolase: rdgB.
* ITP <=> IDP. ATP + IDP <=> ADP + ITP (R00722, EC 2.7.4.6). Catalysed by nucleoside-diphosphate kinase: ndk.
* Ethanol <=> Acetaldehyde. Ethanol + NAD+ <=> Acetaldehyde + NADH + H+ (R00754, EC 1.1.1.1). Catalysed by acetaldehyde dehydrogenase / alcohol dehydrogenase: adhE.
* D-Ribose <=> D-Ribose 5-phosphate. ATP + D-Ribose <=> ADP + D-Ribose 5-phosphate (R01051, EC 2.7.1.15). Catalysed by ribokinase: ABHF33_16465.
* Butanal <=> Butanoyl-CoA. Butanal + CoA + NAD+ <=> Butanoyl-CoA + NADH + H+ (R01172, EC 1.2.1.10). Catalysed by acetaldehyde dehydrogenase / alcohol dehydrogenase: adhE.
* Cob(I)alamin <=> Cobamide coenzyme. ATP + Cob(I)alamin <=> Triphosphate + Cobamide coenzyme (R01492, EC 2.5.1.17). Catalysed by cob(I)alamin adenosyltransferase: cobO.
* Deoxycytidine <=> dCMP. dCMP + H2O <=> Deoxycytidine + Orthophosphate (R01664, EC 3.1.3.5). Catalysed by 5'/3'-nucleotidase: surE.
* (R)-S-Lactoylglutathione <=> (R)-Lactate. (R)-S-Lactoylglutathione + H2O <=> Glutathione + (R)-Lactate (R01736, EC 3.1.2.6). Catalysed by hydroxyacylglutathione hydrolase: gloB (ABHF33_04660).
* Nicotinamide-beta-riboside <=> Nicotinamide D-ribonucleotide. Nicotinamide D-ribonucleotide + H2O <=> Nicotinamide-beta-riboside + Orthophosphate (R02323, EC 3.1.3.5). Catalysed by 5'/3'-nucleotidase: surE.
* Nicotinamide D-ribonucleotide <=> NAD+. NAD+ + H2O <=> AMP + Nicotinamide D-ribonucleotide (R00103, EC 3.6.1.22). Catalysed by NAD+ diphosphatase: nudC.
* Nicotinamide D-ribonucleotide <=> NAD+. ATP + Nicotinamide D-ribonucleotide <=> Diphosphate + NAD+ (R00137, EC 2.7.7.18). Catalysed by nicotinate-nucleotide adenylyltransferase: nadD.
* Nicotinamide D-ribonucleotide <=> Nicotinamide. Nicotinamide D-ribonucleotide + Diphosphate <=> Nicotinamide + 5-Phospho-alpha-D-ribose 1-diphosphate (R01271, EC 2.4.2.12). Catalysed by nicotinamide phosphoribosyltransferase: ABHF33_11395.
* Deoxyuridine <=> dUMP. dUMP + H2O <=> Deoxyuridine + Orthophosphate (R02102, EC 3.1.3.5). Catalysed by 5'/3'-nucleotidase: surE.
* beta-D-Fructose 6-phosphate <=> alpha-D-Glucose 6-phosphate. alpha-D-Glucose 6-phosphate <=> beta-D-Fructose 6-phosphate (R02740, EC 5.3.1.9). Catalysed by glucose-6-phosphate isomerase: pgi.
* 2-Deoxy-D-ribose 5-phosphate <=> Deoxyribose. 2-Deoxy-D-ribose 5-phosphate + ADP <=> Deoxyribose + ATP (R02750, EC 2.7.1.15). Catalysed by ribokinase: ABHF33_16465.
* 3-Oxoacyl-[acyl-carrier protein] <=> (3R)-3-Hydroxyacyl-[acyl-carrier protein]. (3R)-3-Hydroxyacyl-[acyl-carrier protein] + NADP+ <=> 3-Oxoacyl-[acyl-carrier protein] + NADPH + H+ (R02767, EC 1.1.1.100). Catalysed by 3-oxoacyl-[acyl-carrier protein] reductase: fabG.
* (3R)-3-Hydroxyacyl-[acyl-carrier protein] <=> trans-2,3-Dehydroacyl-[acyl-carrier protein]. (3R)-3-Hydroxyacyl-[acyl-carrier protein] <=> trans-2,3-Dehydroacyl-[acyl-carrier protein] + H2O (R10208, EC 4.2.1.59). Catalysed by 3-hydroxyacyl-[acyl-carrier-protein] dehydratase: fabZ.
* UDP-N-acetylmuramoyl-L-alanine <=> UDP-N-acetylmuramoyl-L-alanyl-D-glutamate. ATP + UDP-N-acetylmuramoyl-L-alanine + D-Glutamate <=> ADP + Orthophosphate + UDP-N-acetylmuramoyl-L-alanyl-D-glutamate (R02783, EC 6.3.2.9). Catalysed by UDP-N-acetylmuramoylalanine--D-glutamate ligase: murD (ABHF33_09975).
* UDP-N-acetylmuramoyl-L-alanyl-gamma-D-glutamyl-L-lysine <=> UDPMurNAc(oyl-L-Ala-D-gamma-Glu-L-Lys-D-Ala-D-Ala). ATP + UDP-N-acetylmuramoyl-L-alanyl-gamma-D-glutamyl-L-lysine + D-Alanyl-D-alanine <=> ADP + Orthophosphate + UDPMurNAc(oyl-L-Ala-D-gamma-Glu-L-Lys-D-Ala-D-Ala) (R04573, EC 6.3.2.10). Catalysed by UDP-N-acetylmuramoyl-tripeptide--D-alanyl-D-alanine ligase: murF.
* UDPMurNAc(oyl-L-Ala-D-gamma-Glu-L-Lys-D-Ala-D-Ala) <=> MurAc(oyl-L-Ala-D-gamma-Glu-L-Lys-D-Ala-D-Ala)-diphospho-undecaprenol. UDPMurNAc(oyl-L-Ala-D-gamma-Glu-L-Lys-D-Ala-D-Ala) + di-trans,poly-cis-Undecaprenyl phosphate <=> UMP + MurAc(oyl-L-Ala-D-gamma-Glu-L-Lys-D-Ala-D-Ala)-diphospho-undecaprenol (R05629, EC 2.7.8.13). Catalysed by phospho-N-acetylmuramoyl-pentapeptide-transferase: mraY.
* MurAc(oyl-L-Ala-D-gamma-Glu-L-Lys-D-Ala-D-Ala)-diphospho-undecaprenol <=> Undecaprenyl-diphospho-N-acetylmuramoyl-(N-acetylglucosamine)-L-alanyl-gamma-D-glutamyl-L-lysyl-D-alanyl-D-alanine. MurAc(oyl-L-Ala-D-gamma-Glu-L-Lys-D-Ala-D-Ala)-diphospho-undecaprenol + UDP-N-acetyl-alpha-D-glucosamine <=> Undecaprenyl-diphospho-N-acetylmuramoyl-(N-acetylglucosamine)-L-alanyl-gamma-D-glutamyl-L-lysyl-D-alanyl-D-alanine + UDP (R05662, EC 2.4.1.227). Catalysed by UDP-N-acetylglucosamine--N-acetylmuramyl-(pentapeptide) pyrophosphoryl-undecaprenol N-acetylglucosamine transferase: murG.
* XTP <=> Xanthosine 5'-phosphate. XTP + H2O <=> Xanthosine 5'-phosphate + Diphosphate (R02720, EC 3.6.1.66). Catalysed by XTP/dITP diphosphohydrolase: rdgB.
* UDP-N-acetylmuramoyl-L-alanine <=> UDP-N-acetylmuramate. ATP + UDP-N-acetylmuramate + L-Alanine <=> ADP + Orthophosphate + UDP-N-acetylmuramoyl-L-alanine (R03193, EC 6.3.2.8). Catalysed by UDP-N-acetylmuramate--alanine ligase: murC (ABHF33_09990).
* 3'-AMP <=> Adenosine. 3'-AMP + H2O <=> Adenosine + Orthophosphate (R01562, EC 3.1.3.6). Catalysed by 5'/3'-nucleotidase: surE.
* 3'-UMP <=> Uridine. 3'-UMP + H2O <=> Uridine + Orthophosphate (R01877, EC 3.1.3.6). Catalysed by 5'/3'-nucleotidase: surE.
* Carbamate <=> Carbamoyl phosphate. ATP + Carbamate <=> ADP + Carbamoyl phosphate (R01395, EC 6.3.5.5). Catalysed by carbamoyl-phosphate synthase large subunit: carB; carbamoyl-phosphate synthase small subunit: carA.
* D-Allose 6-phosphate <=> D-Allulose 6-phosphate (R09030, EC 5.3.1.6). Catalysed by ribose 5-phosphate isomerase B: rpiB.
* Phylloquinone <=> Phylloquinol. Phylloquinone + NADH + H+ <=> Phylloquinol + NAD+ (R03816, EC 1.6.5.2). Catalysed by NAD(P)H dehydrogenase (quinone): wrbA.
* Glutaminyl-tRNA <=> L-Glutamyl-tRNA(Gln). Glutaminyl-tRNA + L-Glutamate + Orthophosphate + ADP <=> L-Glutamyl-tRNA(Gln) + L-Glutamine + ATP + H2O (R03905, EC 6.3.5.7). Catalysed by aspartyl-tRNA(Asn)/glutamyl-tRNA(Gln) amidotransferase subunit A: gatA (ABHF33_06090); aspartyl-tRNA(Asn)/glutamyl-tRNA(Gln) amidotransferase subunit B: gatB (ABHF33_06075); aspartyl-tRNA(Asn)/glutamyl-tRNA(Gln) amidotransferase subunit C: gatC (ABHF33_06095).
* 3'-CMP <=> Cytidine. 3'-CMP + H2O <=> Cytidine + Orthophosphate (R02370, EC 3.1.3.6). Catalysed by 5'/3'-nucleotidase: surE.
* Selenohomocysteine <=> L-Selenomethionine. Selenohomocysteine + 5-Methyltetrahydropteroyltri-L-glutamate <=> L-Selenomethionine + Tetrahydropteroyltri-L-glutamate (R09365, EC 2.1.1.13). Catalysed by 5-methyltetrahydrofolate--homocysteine methyltransferase: metH.
* L-Selenomethionine <=> Selenomethionyl-tRNA(Met). ATP + L-Selenomethionine + tRNA(Met) <=> AMP + Diphosphate + Selenomethionyl-tRNA(Met) (R04773, EC 6.1.1.10). Catalysed by methionyl-tRNA synthetase: metG (ABHF33_15010).
* Guanosine 3'-phosphate <=> Guanosine. Guanosine 3'-phosphate + H2O <=> Guanosine + Orthophosphate (R02148, EC 3.1.3.6). Catalysed by 5'/3'-nucleotidase: surE.
* trans-3-Chloroallyl aldehyde <=> trans-3-Chloro-2-propene-1-ol. trans-3-Chloro-2-propene-1-ol + NAD+ <=> trans-3-Chloroallyl aldehyde + NADH + H+ (R05233, EC 1.1.1.1). Catalysed by acetaldehyde dehydrogenase / alcohol dehydrogenase: adhE.
* cis-3-Chloroallyl aldehyde <=> cis-3-Chloro-2-propene-1-ol. cis-3-Chloro-2-propene-1-ol + NAD+ <=> cis-3-Chloroallyl aldehyde + NADH + H+ (R05234, EC 1.1.1.1). Catalysed by acetaldehyde dehydrogenase / alcohol dehydrogenase: adhE.
* cis-2-Chloro-4-carboxymethylenebut-2-en-1,4-olide <=> 2-Chloromaleylacetate. cis-2-Chloro-4-carboxymethylenebut-2-en-1,4-olide + H2O <=> 2-Chloromaleylacetate (R05511, EC 3.1.1.45). Catalysed by carboxymethylenebutenolidase: ABHF33_10095.
* L-Allothreonine <=> Glycine. L-Allothreonine <=> Glycine + Acetaldehyde (R06171, EC 4.1.2.48). Catalysed by threonine aldolase: ltaE.
* 4-Fluoromuconolactone <=> 2-Maleylacetate. 4-Fluoromuconolactone + H2O <=> 2-Maleylacetate + Hydrofluoric acid (R08121, EC 3.1.1.45). Catalysed by carboxymethylenebutenolidase: ABHF33_10095.
* (S)-2-Aminobutanoate <=> 2-Oxobutanoate. (S)-2-Aminobutanoate + 2-Oxoglutarate <=> 2-Oxobutanoate + L-Glutamate (R10991, EC 2.6.1.42). Catalysed by branched-chain amino acid aminotransferase: ABHF33_12855.
* (S)-2-Aminobutanoate <=> gamma-L-Glutamyl-L-2-aminobutyrate. ATP + L-Glutamate + (S)-2-Aminobutanoate <=> ADP + Orthophosphate + gamma-L-Glutamyl-L-2-aminobutyrate (R10993, EC 6.3.2.2). Catalysed by glutamate---cysteine ligase: gshA.
* gamma-L-Glutamyl-L-2-aminobutyrate <=> Ophthalmate. ATP + gamma-L-Glutamyl-L-2-aminobutyrate + Glycine <=> ADP + Orthophosphate + Ophthalmate (R10994, EC 6.3.2.3). Catalysed by glutathione synthase: gshB.
* Acyl-[acyl-carrier protein] <=> Acyl phosphate. Acyl-[acyl-carrier protein] + Orthophosphate <=> Acyl phosphate + Acyl-carrier protein (R12240, EC 2.3.1.274). Catalysed by phosphate acyltransferase: plsX (ABHF33_12735).
* Acyl-[acyl-carrier protein] + Malonyl-[acyl-carrier protein] <=> 3-Oxoacyl-[acyl-carrier protein] + CO2 + Acyl-carrier protein (R02768, EC 2.3.1.179). Catalysed by 3-oxoacyl-[acyl-carrier-protein] synthase II: fabF.

Other genes on the map
* ccoN (ABHF33_14825): cytochrome c oxidase cbb3-type subunit I [K00404; EC 7.1.1.9]
* ccoO (ABHF33_14820): cytochrome c oxidase cbb3-type subunit II [K00405]
* ccoP (ABHF33_14810): cytochrome c oxidase cbb3-type subunit III [K00406]
* petA (ABHF33_14595): ubiquinol-cytochrome c reductase iron-sulfur subunit [K00411; EC 7.1.1.8]
* ABHF33_14590: cytochrome bc complex cytochrome b subunit [K00412]
* atpB (ABHF33_09170): F-type H+-transporting ATPase subunit a [K02108]
* atpE (ABHF33_09175): F-type H+-transporting ATPase subunit c [K02110]
* atpA (ABHF33_09190): F-type H+/Na+-transporting ATPase subunit alpha [K02111; EC 7.1.2.2, 7.2.2.1]
* atpD (ABHF33_09200): F-type H+/Na+-transporting ATPase subunit beta [K02112; EC 7.1.2.2, 7.2.2.1]
* atpG (ABHF33_09195): F-type H+-transporting ATPase subunit gamma [K02115]
* ABHF33_08995: cytochrome c oxidase assembly protein [K02258]
* ctaD (ABHF33_08990): cytochrome c oxidase subunit I [K02274; EC 7.1.1.9]
* coxB (ABHF33_08985): cytochrome c oxidase subunit II [K02275; EC 7.1.1.9]
* waaF (ABHF33_12845): lipopolysaccharide heptosyltransferase II [K02843; EC 2.4.99.24]
* mtgA (ABHF33_00260): peptidoglycan glycosyltransferase [K03814; EC 2.4.99.28]
* pbpC (ABHF33_01650): penicillin-binding protein 1C [K05367; EC 2.4.99.28]
* mrdA (ABHF33_06115): penicillin-binding protein 2 [K05515; EC 3.4.16.4]

Name of this pathway: Metabolic pathways - Chitinibacter mangrovi
KEGG pathway cmav01100

Modules complete in this genome
* Valine/isoleucine biosynthesis, pyruvate => valine / 2-oxobutanoate => isoleucine (M00019)
* Cysteine biosynthesis, serine => cysteine (M00021)
* Shikimate pathway, phosphoenolpyruvate + erythrose-4P => chorismate (M00022)
* Tryptophan biosynthesis, chorismate => tryptophan (M00023)
* Phenylalanine biosynthesis, chorismate => phenylpyruvate => phenylalanine (M00024)
* Tyrosine biosynthesis, chorismate => HPP => tyrosine (M00025)
* Histidine biosynthesis, PRPP => histidine (M00026)
* De novo purine biosynthesis, PRPP + glutamine => IMP (M00048)
* Adenine ribonucleotide biosynthesis, IMP => ADP,ATP (M00049)
* Guanine ribonucleotide biosynthesis, IMP => GDP,GTP (M00050)
* Cytochrome c oxidase, cbb3-type (M00156)
* beta-Oxidation, acyl-CoA synthesis (M00086)
* CMP-KDO biosynthesis, ribulose-5P => CMP-KDO (M00063)
* ADP-LDmanHep biosynthesis, sedoheptulose-7P => ADP-LDmanHep (M00064)
* NADH:quinone oxidoreductase, prokaryotes (M00144)
* Succinate dehydrogenase, prokaryotes (M00149)
* Citrate cycle, first carbon oxidation, oxaloacetate => 2-oxoglutarate (M00010)
* Citrate cycle, second carbon oxidation, 2-oxoglutarate => oxaloacetate (M00011)
* Glyoxylate cycle (M00012)
* Glycolysis, core module involving three-carbon compounds (M00002)
* Pentose phosphate pathway (Pentose phosphate cycle) (M00004)
* Pentose phosphate pathway, oxidative phase, glucose-6P => ribulose-5P (M00006)
* Ubiquinone biosynthesis, prokaryotes, chorismate (+ polyprenyl-PP) => ubiquinol (M00117)
* Glutathione biosynthesis, glutamate => glutathione (M00118)
* Pentose phosphate pathway, non-oxidative phase, fructose-6P => ribose-5P (M00007)
* Entner-Doudoroff pathway, glucose-6P => glyceraldehyde-3P + pyruvate (M00008)
* Proline biosynthesis, glutamate => proline (M00015)
* Coenzyme A biosynthesis, pantothenate => CoA (M00120)
* Heme biosynthesis, plants and bacteria, glutamate => heme (M00121)
* Cobalamin biosynthesis, cobyrinate a,c-diamide => cobalamin (M00122)
* Biotin biosynthesis, pimeloyl-ACP/CoA => biotin (M00123)
* Cytochrome bc1 complex respiratory unit (M00151)
* Cytochrome c oxidase, prokaryotes (M00155)
* UDP-Glc biosynthesis, Glc => UDP-Glc (M00549)
* Glycine cleavage system (M00621)
* Isoleucine biosynthesis, threonine => 2-oxobutanoate => isoleucine (M00570)
* Pimeloyl-ACP biosynthesis, BioC-BioH pathway, malonyl-ACP => pimeloyl-ACP (M00572)
* F-type ATPase, prokaryotes and chloroplasts (M00157)
* Phosphate acetyltransferase-acetate kinase pathway, acetyl-CoA => acetate (M00579)
* Leucine biosynthesis, 2-oxoisovalerate => 2-oxoisocaproate (M00432)
* Fatty acid biosynthesis, elongation (M00083)
* Pyruvate oxidation, pyruvate => acetyl-CoA (M00307)
* Phosphatidylethanolamine (PE) biosynthesis, PA => PS => PE (M00093)
* Glycogen degradation, glycogen => glucose-6P (M00855)
* dTDP-L-Rha biosynthesis, Glc-1P => dTDP-L-Rha (M00793)
* Arginine succinyltransferase pathway, arginine => glutamate (M00879)
* Lipoic acid biosynthesis, plants and bacteria, octanoyl-ACP => dihydrolipoyl-E2/H (M00881)
* Pyrimidine deoxyribonucleotide biosynthesis, UDP => dTTP (M00938)
* Proline degradation, proline => glutamate (M00970)
* UDP-GlcNAc biosynthesis, prokaryotes, Fru-6P => UDP-GlcNAc (M00909)
* Thiamine salvage pathway, HMP/HET => TMP (M00899)
* UDP-MurNAc biosynthesis, Fru-6P => UDP-MurNAc (M00995)
* PreQ1 biosynthesis, GTP => 7-Aminomethyl-7-deazaguanine (M00988)
* UDP-MurNAc biosynthesis, anhMurNAc => UDP-MurNAc (M00996)
